A KEGG organism pathway
Organism: Paraburkholderia phytofirmans OLGA172 (Prokaryotes > Bacteria > Betaproteobacteria > Paraburkholderia)
Projected from a reference pathway through KEGG orthologs, so not all of it need apply to this organism.

Reaction sequence 1:
Step 1: Pyruvate => (S)-2-Acetolactate. (S)-2-Acetolactate + CO2 <=> 2 Pyruvate (R00226, EC 2.2.1.6). Catalysed by acetolactate synthase I/II/III large subunit: AYM40_34990, AYM40_04545, AYM40_10620, AYM40_19950, AYM40_05115; acetolactate synthase I/III small subunit: AYM40_05120.
Step 2: (S)-2-Acetolactate <=> 3-Hydroxy-3-methyl-2-oxobutanoic acid (R05071, EC 1.1.1.86). Catalysed by ketol-acid reductoisomerase: AYM40_05125.
Step 3: 3-Hydroxy-3-methyl-2-oxobutanoic acid <=> (R)-2,3-Dihydroxy-3-methylbutanoate. (R)-2,3-Dihydroxy-3-methylbutanoate + NADP+ <=> 3-Hydroxy-3-methyl-2-oxobutanoic acid + NADPH + H+ (R04440, EC 1.1.1.86). Catalysed by ketol-acid reductoisomerase: AYM40_05125.
  Alternative to steps 2-3: (S)-2-Acetolactate => (R)-2,3-Dihydroxy-3-methylbutanoate. (R)-2,3-Dihydroxy-3-methylbutanoate + NADP+ <=> (S)-2-Acetolactate + NADPH + H+ (R04439, EC 1.1.1.86). Catalysed by ketol-acid reductoisomerase: AYM40_05125.
Step 4: (R)-2,3-Dihydroxy-3-methylbutanoate => 3-Methyl-2-oxobutanoic acid. (R)-2,3-Dihydroxy-3-methylbutanoate <=> 3-Methyl-2-oxobutanoic acid + H2O (R04441, EC 4.2.1.9). Catalysed by dihydroxy-acid dehydratase: AYM40_03710.
Step 5: 3-Methyl-2-oxobutanoic acid => L-Valine. L-Valine + 2-Oxoglutarate <=> 3-Methyl-2-oxobutanoic acid + L-Glutamate (R01214, EC 2.6.1.42). Catalysed by branched-chain amino acid aminotransferase: AYM40_17055.
Step 6: New starting compound: 2-Oxobutanoate => (S)-2-Aceto-2-hydroxybutanoate. Pyruvate + 2-Oxobutanoate <=> (S)-2-Aceto-2-hydroxybutanoate + CO2 (R08648, EC 2.2.1.6). Catalysed by acetolactate synthase I/II/III large subunit: AYM40_34990, AYM40_04545, AYM40_10620, AYM40_19950, AYM40_05115; acetolactate synthase I/III small subunit: AYM40_05120.
Step 7: (S)-2-Aceto-2-hydroxybutanoate <=> (R)-3-Hydroxy-3-methyl-2-oxopentanoate (R05069, EC 1.1.1.86). Catalysed by ketol-acid reductoisomerase: AYM40_05125.
Step 8: (R)-3-Hydroxy-3-methyl-2-oxopentanoate <=> (R)-2,3-Dihydroxy-3-methylpentanoate. (R)-2,3-Dihydroxy-3-methylpentanoate + NADP+ <=> (R)-3-Hydroxy-3-methyl-2-oxopentanoate + NADPH + H+ (R05068, EC 1.1.1.86). Catalysed by ketol-acid reductoisomerase: AYM40_05125.
Step 9: (R)-2,3-Dihydroxy-3-methylpentanoate => (S)-3-Methyl-2-oxopentanoic acid. (R)-2,3-Dihydroxy-3-methylpentanoate <=> (S)-3-Methyl-2-oxopentanoic acid + H2O (R05070, EC 4.2.1.9). Catalysed by dihydroxy-acid dehydratase: AYM40_03710.
Step 10: (S)-3-Methyl-2-oxopentanoic acid => L-Isoleucine. L-Isoleucine + 2-Oxoglutarate <=> (S)-3-Methyl-2-oxopentanoic acid + L-Glutamate (R02199, EC 2.6.1.42). Catalysed by branched-chain amino acid aminotransferase: AYM40_17055.

Reaction sequence 2:
Step 1: 3-Methyl-2-oxobutanoic acid + Acetyl-CoA => alpha-Isopropylmalate. alpha-Isopropylmalate + CoA <=> Acetyl-CoA + 3-Methyl-2-oxobutanoic acid + H2O (R01213, EC 2.3.3.13). Catalysed by 2-isopropylmalate synthase: AYM40_13770, AYM40_05140.
Step 2: alpha-Isopropylmalate <=> (2R,3S)-3-Isopropylmalate. alpha-Isopropylmalate <=> 2-Isopropylmaleate + H2O (R03968, EC 4.2.1.33). Catalysed by 3-isopropylmalate/(R)-2-methylmalate dehydratase large subunit: AYM40_22120, AYM40_30685, AYM40_21545; 3-isopropylmalate/(R)-2-methylmalate dehydratase small subunit: AYM40_22130, AYM40_32695, AYM40_21540. Then: (2R,3S)-3-Isopropylmalate <=> 2-Isopropylmaleate + H2O (R04001, EC 4.2.1.33). Catalysed by 3-isopropylmalate/(R)-2-methylmalate dehydratase large subunit: AYM40_22120, AYM40_30685, AYM40_21545; 3-isopropylmalate/(R)-2-methylmalate dehydratase small subunit: AYM40_22130, AYM40_32695, AYM40_21540.
Step 3: (2R,3S)-3-Isopropylmalate => 4-Methyl-2-oxopentanoate. (2R,3S)-3-Isopropylmalate + NAD+ <=> (2S)-2-Isopropyl-3-oxosuccinate + NADH + H+ (R04426, EC 1.1.1.85). Catalysed by 3-isopropylmalate dehydrogenase: AYM40_22135. Then: 4-Methyl-2-oxopentanoate + CO2 <=> (2S)-2-Isopropyl-3-oxosuccinate (R01652). Non-enzymatic.

Reaction sequence 3 (genes listed for only part of it):
Step 1: Pyruvate => (R)-2-Methylmalate. Reaction R07399. No gene is listed for this step.
Step 2: (R)-2-Methylmalate => 2-Methylmaleate. (R)-2-Methylmalate <=> 2-Methylmaleate + H2O (R03896, EC 4.2.1.35). Catalysed by 3-isopropylmalate/(R)-2-methylmalate dehydratase large subunit: AYM40_22120, AYM40_30685, AYM40_21545; 3-isopropylmalate/(R)-2-methylmalate dehydratase small subunit: AYM40_22130, AYM40_32695, AYM40_21540.
Step 3: 2-Methylmaleate => D-erythro-3-Methylmalate. 2-Methylmaleate + H2O <=> D-erythro-3-Methylmalate (R03898, EC 4.2.1.35). Catalysed by 3-isopropylmalate/(R)-2-methylmalate dehydratase large subunit: AYM40_22120, AYM40_30685, AYM40_21545; 3-isopropylmalate/(R)-2-methylmalate dehydratase small subunit: AYM40_22130, AYM40_32695, AYM40_21540.
Step 4: D-erythro-3-Methylmalate => 2-Oxobutanoate. 2-Oxobutanoate + CO2 + NADH + H+ <=> D-erythro-3-Methylmalate + NAD+ (R00994, EC 1.1.1.85). Catalysed by 3-isopropylmalate dehydrogenase: AYM40_22135.

Further reactions:
  L-Threonine => 2-Oxobutanoate. L-Threonine <=> 2-Oxobutanoate + Ammonia (R00996, EC 4.3.1.19). Catalysed by threonine dehydratase: AYM40_09165, AYM40_32525, AYM40_11215, AYM40_01950.
  3-Methyl-2-oxobutanoic acid <=> L-Valine. L-Valine + Pyruvate <=> 3-Methyl-2-oxobutanoic acid + L-Alanine (R01215, EC 2.6.1.66). Catalysed by alanine-synthesizing transaminase: AYM40_09460.
  L-Leucine <=> 4-Methyl-2-oxopentanoate. L-Leucine + 2-Oxoglutarate <=> 4-Methyl-2-oxopentanoate + L-Glutamate (R01090, EC 2.6.1.42). Catalysed by branched-chain amino acid aminotransferase: AYM40_17055.

This pathway is Valine, leucine and isoleucine biosynthesis - Paraburkholderia phytofirmans OLGA172.
KEGG pathway buz00290
Class: Metabolism > Amino acid metabolism

Modules complete in this genome:
  Valine/isoleucine biosynthesis, pyruvate => valine / 2-oxobutanoate => isoleucine (M00019)
  Isoleucine biosynthesis, threonine => 2-oxobutanoate => isoleucine (M00570)
  Leucine biosynthesis, 2-oxoisovalerate => 2-oxoisocaproate (M00432)
